Cardiolipin Biosynthesis CL(18:0/20:4(5Z,8Z,11Z,14Z)/16:1(9Z)/20:4(5Z,8Z,11Z,14Z)) (SMP0028246, PW029123)

Organism: Homo sapiens
Category: Metabolic

Summary:
Cardiolipin (CL) is an important component of the inner mitochondrial membrane where it constitutes about 20% of the total lipid composition. It is essential for the optimal function of numerous enzymes that are involved in mitochondrial energy metabolism. (Wikipedia) Cardiolipin biosynthesis occurs mainly in the mitochondria, but there also exists an alternative synthesis route for CDP-diacylglycerol that takes place in the endoplasmic reticulum. This second route may supplement this pathway. All membrane-localized enzymes are coloured dark green in the image. First, dihydroxyacetone phosphate (or glycerone phosphate) from glycolysis is used by the cytosolic enzyme glycerol-3-phosphate dehydrogenase [NAD(+)] to synthesize sn-glycerol 3-phosphate. Second, the mitochondrial outer membrane enzyme glycerol-3-phosphate acyltransferase esterifies an acyl-group to the sn-1 position of sn-glycerol 3-phosphate to form 1-acyl-sn-glycerol 3-phosphate (lysophosphatidic acid or LPA). Third, the enzyme 1-acyl-sn-glycerol-3-phosphate acyltransferase converts LPA into phosphatidic acid (PA or 1,2-diacyl-sn-glycerol 3-phosphate) by esterifying an acyl-group to the sn-2 position of the glycerol backbone. PA is then transferred to the inner mitochondrial membrane to continue cardiolipin synthesis. Fourth, magnesium-dependent phosphatidate cytidylyltransferase catalyzes the conversion of PA into CDP-diacylglycerol. Fifth, CDP-diacylglycerol--glycerol-3-phosphate 3-phosphatidyltransferase synthesizes phosphatidylglycerophosphate (PGP). Sixth, phosphatidylglycerophosphatase and protein-tyrosine phosphatase dephosphorylates PGP to form phosphatidylglycerol (PG). Last, cardiolipin synthase catalyzes the synthesis of cardiolipin by transferring a phosphatidyl group from a second CDP-diacylglycerol to PG. It requires a divalent metal cation cofactor.

Reactions and transport:
1. NADH + Dihydroxyacetone phosphate + Hydrogen Ion => NAD + Glycerol 3-phosphate; catalysed by Glycerol-3-phosphate dehydrogenase [NAD(+)], cytoplasmic (GPD1)
2. Stearoyl-CoA + Glycerol 3-phosphate => Coenzyme A + LPA(18:0/0:0); catalysed by Glycerol-3-phosphate acyltransferase 1, mitochondrial (GPAM)
3. LPA(18:0/0:0) + Arachidonyl-CoA => Coenzyme A + PA(18:0/20:4(5Z,8Z,11Z,14Z)); catalysed by 1-acyl-sn-glycerol-3-phosphate acyltransferase epsilon (AGPAT5)
4. Cytidine triphosphate + PA(18:0/20:4(5Z,8Z,11Z,14Z)) => CDP-DG(18:0/20:4(5Z,8Z,11Z,14Z)) + Pyrophosphate; catalysed by Phosphatidate cytidylyltransferase 2 (CDS2); EC 2.7.7.41
5. CDP-DG(18:0/20:4(5Z,8Z,11Z,14Z)) + Glycerol 3-phosphate => PGP(18:0/20:4(5Z,8Z,11Z,14Z)) + Cytidine monophosphate; catalysed by CDP-diacylglycerol--glycerol-3-phosphate 3-phosphatidyltransferase, mitochondrial (PGS1); EC 2.7.8.5
6. PGP(18:0/20:4(5Z,8Z,11Z,14Z)) + Water => PG(18:0/20:4(5Z,8Z,11Z,14Z)) + Phosphate; catalysed by Phosphatidylglycerophosphatase and protein-tyrosine phosphatase 1 (PTPMT1)
7. PG(18:0/20:4(5Z,8Z,11Z,14Z)) + CDP-DG(16:1(9Z)/20:4(5Z,8Z,11Z,14Z)) => Cytidine monophosphate + CL(18:0/20:4(5Z,8Z,11Z,14Z)/16:1(9Z)/20:4(5Z,8Z,11Z,14Z)); catalysed by Cardiolipin synthase (CRLS1)

Linked pathways:
Glycolysis via Dihydroxyacetone phosphate

Proteins:
Phosphatidate cytidylyltransferase 2 (CDS2, O95674); Cardiolipin synthase (CRLS1, Q9UJA2); CDP-diacylglycerol--glycerol-3-phosphate 3-phosphatidyltransferase, mitochondrial (PGS1, Q32NB8); Glycerol-3-phosphate acyltransferase 1, mitochondrial (GPAM, Q9HCL2); Glycerol-3-phosphate dehydrogenase [NAD(+)], cytoplasmic (GPD1, P21695); Phosphatidylglycerophosphatase and protein-tyrosine phosphatase 1 (PTPMT1, Q8WUK0); 1-acyl-sn-glycerol-3-phosphate acyltransferase epsilon (AGPAT5, Q9NUQ2)

Metabolites:
Arachidonyl-CoA; CDP-DG(16:1(9Z)/20:4(5Z,8Z,11Z,14Z)); CDP-DG(18:0/20:4(5Z,8Z,11Z,14Z)); CL(18:0/20:4(5Z,8Z,11Z,14Z)/16:1(9Z)/20:4(5Z,8Z,11Z,14Z)); Coenzyme A; Cytidine monophosphate; Cytidine triphosphate; Dihydroxyacetone phosphate; Glycerol 3-phosphate; Hydrogen Ion; LPA(18:0/0:0); NAD; NADH; PA(18:0/20:4(5Z,8Z,11Z,14Z)); PG(18:0/20:4(5Z,8Z,11Z,14Z)); PGP(18:0/20:4(5Z,8Z,11Z,14Z)); Phosphate; Pyrophosphate; Stearoyl-CoA; Water

References:
PMID 16678169, PMID 21173190, PMID 22409430, PMID 18238778, PMID 16460752, PMID 24549054, PMID 7772607, PMID 14702039, PMID 17974005